Folate biosynthesis in Thioalkalimicrobium cyclicum (strain DSM 14477 / JCM 11371 / ALM1)
Subsystem of Path2Models BMID000000141408, a genome-scale metabolic model of Thioalkalimicrobium cyclicum (strain DSM 14477 / JCM 11371 / ALM1). It holds 20 reactions and 14 genes.
The model assigns no subsystems; reactions are grouped by the KEGG pathway of their KEGG reaction, so a group may be only a fragment of its pathway. Arrows are two-way because the pipeline did not curate directions.

1. dihydrofolate:NAD+ oxidoreductase (MNXR14999_i), EC 1.5.1.3
   H(+) + NADH(2-) + folate ⇌ dihydrofolate(2-) + NAD(+)  (intracellular)
   Genes: Thicy_0316
   KEGG R02235

2. 5,6,7,8-tetrahydrofolate:NAD+ oxidoreductase (MNXR14705_i), EC 1.5.1.3
   H(+) + NADH(2-) + dihydrofolate(2-) ⇌ (6S)-5,6,7,8-tetrahydrofolate + NAD(+)  (intracellular)
   Genes: Thicy_0293 or Thicy_0316
   KEGG R00936

3. 5,6,7,8-tetrahydrofolate:NAD+ oxidoreductase (MNXR14706_i), EC 1.5.1.3
   2 H(+) + 2 NADH(2-) + folate ⇌ (6S)-5,6,7,8-tetrahydrofolate + 2 NAD(+)  (intracellular)
   Genes: Thicy_0316
   KEGG R00937

4. 5,6,7,8-tetrahydrofolate:NADP+ oxidoreductase (MNXR1561_i), EC 1.5.1.3
   H(+) + dihydrofolate(2-) + NADPH ⇌ NADP(+) + (6S)-5,6,7,8-tetrahydrofolate  (intracellular)
   Genes: Thicy_0293 or Thicy_0316
   KEGG R00939

5. dihydrofolate:NADP+ oxidoreductase (MNXR2269_i), EC 1.5.1.3
   H(+) + NADPH + folate ⇌ dihydrofolate(2-) + NADP(+)  (intracellular)
   Genes: Thicy_0316
   KEGG R02236

6. 7,8-dihydropteroate:L-glutamate ligase (ADP-forming) (MNXR32670_i), EC 6.3.2.12, 6.3.2.17
   H(+) + dihydrofolate(2-) + ADP + phosphate ⇌ ATP + L-glutamate + 7,8-dihydropteroate  (intracellular)
   Genes: Thicy_0626
   KEGG R02237

7. 2-amino-4-hydroxy-6-hydroxymethyl-7,8-dihydropteridine-diphosphate:4-aminobenzoate 2-amino-4-hydroxydihydropteridine-6-methenyltransferase (MNXR55231_i), EC 2.5.1.15
   2-Amino-4-hydroxy-6-hydroxymethyl-7,8-dihydropteridine diphosphate + 4-aminobenzoate ⇌ diphosphate(3-) + 7,8-dihydropteroate  (intracellular)
   Genes: Thicy_0633
   KEGG R03067

8. 2-amino-4-hydroxy-6-hydroxymethyl-7,8-dihydropteridine:4-aminobenzoate 2-amino-4-hydroxydihydropteridine-6-methenyltransferase (MNXR1587_i), EC 2.5.1.15
   H2O + 7,8-dihydropteroate ⇌ 4-aminobenzoate + 2-amino-6-(hydroxymethyl)-7,8-dihydropteridin-4-ol  (intracellular)
   Genes: Thicy_0633
   KEGG R03066

9. ATP:2-amino-4-hydroxy-6-hydroxymethyl-7,8-dihydropteridine 6'-pyrophosphotransferase (MNXR55638_i), EC 2.7.6.3
   H(+) + 2-Amino-4-hydroxy-6-hydroxymethyl-7,8-dihydropteridine diphosphate + AMP ⇌ ATP + 2-amino-6-(hydroxymethyl)-7,8-dihydropteridin-4-ol  (intracellular)
   Genes: Thicy_1244
   KEGG R03503

10. 2-amino-4-hydroxy-6-(D-erythro-1,2,3-trihydroxypropyl)-7,8-dihydropteridine glycolaldehyde-lyase (MNXR1567_i), EC 4.1.2.25
   7,8-dihydroneopterin ⇌ glycolaldehyde + 2-amino-6-(hydroxymethyl)-7,8-dihydropteridin-4-ol  (intracellular)
   Genes: Thicy_1363
   KEGG R03504

11. 4-amino-4-deoxychorismate pyruvate-lyase (MNXR467_i), EC 4.1.3.38
   H(+) + pyruvate + 4-aminobenzoate ⇌ 4-amino-4-deoxychorismate(1-)  (intracellular)
   Genes: Thicy_1139
   KEGG R05553

12. GTP 8,9-lyase (cyclic pyranopterin monophosphate-forming) (MNXR61132_i), EC 4.1.99.18
   H2O + GTP ⇌ diphosphate(3-) + cyclic pyranopterin monophosphate hydrate  (intracellular)
   Genes: Thicy_0006 or Thicy_0010
   KEGG R09394

13. R09395 (MNXR61133_i)
   cyclic pyranopterin monophosphate hydrate + 2 a sulfur acceptor ⇌ Molybdopterin  (intracellular)
   Genes: Thicy_0007 or Thicy_0008
   KEGG R09395

14. Tetrahydrofolyl-[Glu](n):L-glutamate gamma-ligase (ADP-forming) (MNXR36005_i), EC 6.3.2.17
   Tetrahydrofolyl-[Glu](n) + ATP + L-glutamate ⇌ Tetrahydrofolyl-[Glu](n) + ADP + phosphate  (intracellular)
   Genes: Thicy_0626
   KEGG R04241

15. Tetrahydrofolate:L-glutamate gamma-ligase (ADP-forming) (MNXR55940_i), EC 6.3.2.17
   ATP + (6S)-5,6,7,8-tetrahydrofolate + L-glutamate ⇌ a tetrahydrofolate-glutamate + ADP + phosphate  (intracellular)
   Genes: Thicy_0626
   KEGG R00942

16. 5,6,7,8-tetrahydrofolate:NADP+ oxidoreductase (MNXR14707_i), EC 1.5.1.3
   2 H(+) + 2 NADPH + folate ⇌ 2 NADP(+) + (6S)-5,6,7,8-tetrahydrofolate  (intracellular)
   Genes: Thicy_0316
   KEGG R00940

17. 7-aminomethyl-7-carbaguanine:NADP+ oxidoreductase (MNXR8748_i), EC 1.7.1.13
   3 H(+) + 7-cyano-7-deazaguanine + 2 NADPH ⇌ 7-ammoniomethyl-7-deazaguanine + 2 NADP(+)  (intracellular)
   Genes: Thicy_1624
   KEGG R07605

18. 7-carboxy-7-carbaguanine:ammonia ligase (ADP-forming) (MNXR19155_i), EC 6.3.4.20
   H(+) + H2O + 7-cyano-7-deazaguanine + ADP + phosphate ⇌ NH4(+) + ATP + 7-carboxy-7-deazaguanine  (intracellular)
   Genes: Thicy_1014
   KEGG R09978

19. 2-amino-4-hydroxy-6-(erythro-1,2,3-trihydroxypropyl) dihydropteridine triphosphate lyase (MNXR4511_i), EC 4.2.3.12
   H(+) + triphosphate(4-) + 6-pyruvoyl-5,6,7,8-tetrahydropterin ⇌ H(+) + 7,8-dihydroneopterin 3'-triphosphate(4-)  (intracellular)
   Genes: Thicy_1030
   KEGG R04286

20. 7,8-dihydroneopterin 3'-triphosphate acetaldehyde-lyase (6-carboxy-5,6,7,8-tetrahydropterin and triphosphate-forming) (MNXR19140_i), EC 4.1.2.50
   H(+) + H2O + 7,8-dihydroneopterin 3'-triphosphate(4-) ⇌ 2 H(+) + 6-carboxy-5,6,7,8-tetrahydropterin + triphosphate(4-) + acetaldehyde  (intracellular)
   Genes: Thicy_1030
   KEGG R09959

Genes: Thicy_0293, Thicy_0316, Thicy_1139, Thicy_0626, Thicy_0633, Thicy_1244, Thicy_1363, Thicy_1030, Thicy_0006, Thicy_0010, Thicy_0007, Thicy_0008, Thicy_1014, Thicy_1624